# C5-Branched dibasic acid metabolism - Amycolatopsis mediterranei U32
KEGG pathway amd00660
Organism: Amycolatopsis mediterranei U32 (Prokaryotes > Bacteria > Actinomycetota > Amycolatopsis)
Derived from the reference map by orthology, which does not show that the pathway is active here.
Class: Metabolism > Carbohydrate metabolism

[Isoleucine biosynthesis, pyruvate => 2-oxobutanoate (module M00535, partly present)]
1) Pyruvate => (R)-2-Methylmalate. Reaction R07399. No gene is listed for this step.
2) (R)-2-Methylmalate <=> 2-Methylmaleate. (R)-2-Methylmalate <=> 2-Methylmaleate + H2O (R03896, EC 4.2.1.35). Catalysed by 3-isopropylmalate/(R)-2-methylmalate dehydratase large subunit: leuC (AMED_1723); 3-isopropylmalate/(R)-2-methylmalate dehydratase small subunit: leuD (AMED_1724).
3) 2-Methylmaleate <=> D-erythro-3-Methylmalate. 2-Methylmaleate + H2O <=> D-erythro-3-Methylmalate (R03898, EC 4.2.1.35). Catalysed by 3-isopropylmalate/(R)-2-methylmalate dehydratase large subunit: leuC; 3-isopropylmalate/(R)-2-methylmalate dehydratase small subunit: leuD.
4) D-erythro-3-Methylmalate <=> 2-Oxobutanoate. 2-Oxobutanoate + CO2 + NADH + H+ <=> D-erythro-3-Methylmalate + NAD+ (R00994, EC 1.1.1.85). Catalysed by 3-isopropylmalate dehydrogenase: leuB (AMED_1696).

[Further reactions]
  Pyruvate => (S)-2-Acetolactate. (S)-2-Acetolactate + CO2 <=> 2 Pyruvate (R00226, EC 2.2.1.6). Catalysed by acetolactate synthase I/II/III large subunit: ilvB (AMED_0339), ilvB (AMED_1685), ilvB (AMED_2621), ilvB (AMED_3018), ilvB (AMED_7860), ilvB (AMED_7884); acetolactate synthase I/III small subunit: ilvH (AMED_1686).
  L-threo-3-Methylaspartate <=> L-Glutamate (R00262, EC 5.4.99.1). Catalysed by methylaspartate mutase sigma subunit: AMED_4749, AMED_4797; methylaspartate mutase epsilon subunit: AMED_4750, AMED_4798.
  Propanoyl-CoA + Glyoxylate <=> L-erythro-3-Methylmalyl-CoA (R00934, EC 4.1.3.24). Catalysed by malyl-CoA/(S)-citramalyl-CoA lyase: citE (AMED_0079).
  Itaconate <=> Itaconyl-CoA. ATP + Itaconate + CoA <=> ADP + Orthophosphate + Itaconyl-CoA (R02404, EC 6.2.1.5). Catalysed by succinyl-CoA synthetase alpha subunit: sucD (AMED_0803), sucD (AMED_4569); succinyl-CoA synthetase beta subunit: sucC (AMED_0802), sucC (AMED_4570).
  Itaconyl-CoA <=> Itaconate. Succinyl-CoA + Itaconate <=> Succinate + Itaconyl-CoA (R02407, EC 2.8.3.-). Catalysed by itaconate CoA-transferase: AMED_4622.
  (3S)-Citramalyl-CoA <=> Pyruvate. (3S)-Citramalyl-CoA <=> Acetyl-CoA + Pyruvate (R00237, EC 4.1.3.25). Catalysed by malyl-CoA/(S)-citramalyl-CoA lyase: citE.
  (S)-2-Methylmalate <=> (3S)-Citramalyl-CoA. Succinyl-CoA + (S)-2-Methylmalate <=> Succinate + (3S)-Citramalyl-CoA (R03154, EC 2.8.3.22). Catalysed by itaconate CoA-transferase: AMED_4622.

[Compounds on the reference map, across all species]
Pyruvate; Acetyl-CoA; L-Glutamate; 2-Oxoglutarate; Acetate; Glyoxylate; Propanoyl-CoA; 2-Oxobutanoate; cis-Aconitate; Itaconate; Itaconyl-CoA; 4-Methylene-L-glutamate; (R)-Acetoin; (3S)-Citramalyl-CoA; 4-Methylene-L-glutamine; Mesaconate; 2-Methylmaleate; trans-Aconitate; (R)-2-Methylmalate; (S)-2-Methylmalate; 2-Hydroxyglutarate; Propanoyl phosphate; L-threo-3-Methylaspartate; (S)-2-Acetolactate; L-erythro-3-Methylmalyl-CoA; 2-Methylfumaryl-CoA; L-threo-3-Methylmalate; Methyloxaloacetate; D-threo-3-Methylmalate; D-erythro-3-Methylmalate; Parapyruvate; 4-Hydroxy-4-methylglutamate; 4-Methylene-2-oxoglutarate; 4-Methyl-L-glutamate; 2-Hydroxyparaconate

[Related pathways]
  Glycolysis / Gluconeogenesis; Citrate cycle (TCA cycle); Alanine, aspartate and glutamate metabolism; Valine, leucine and isoleucine biosynthesis; Pyruvate metabolism; Propanoate metabolism; Nicotinate and nicotinamide metabolism
